NAD metabolism in Escherichia coli KTE4
Subsystem of AGORA2 Escherichia coli KTE4, a genome-scale metabolic model of Escherichia coli KTE4, version 2.01. It holds 20 reactions and 29 genes.

- L-aspartate + H2O + O2 -> Hydrogen peroxide + Ammonium + Oxaloacetate in the cytosol. L-aspartate oxidase (EC 1.4.3.16), encoded by WCC_RS09730 or WP_001094478.1.
- L-aspartate + Fumarate -> H+ + Iminoaspartate + Succinate in the cytosol. L-aspartate oxidase (EC 1.4.3.16), no gene assigned.
- Dihydroxyacetone phosphate + Iminoaspartate -> 2 H2O + phosphate + quinolinate(2-) in the cytosol. quinolinate synthase (EC 4.1.99.-), encoded by 1169325.3.1022.peg.
- 2 H+ + 5-Phospho-alpha-D-ribose 1-diphosphate + quinolinate(2-) -> CO2 + Nicotinate D-ribonucleotide + Diphosphate in the cytosol. Nicotinate-Nucleotide Diphosphorylase (Carboxylating) (EC 2.4.2.19), encoded by 1169325.3.422.peg.
- ATP + H+ + Nicotinate D-ribonucleotide -> Deamino-NAD+ + Diphosphate in the cytosol. Nicotinate-Nucleotide Adenylyltransferase (EC 2.7.7.1, 2.7.7.18), encoded by 1169325.3.931_4.peg.
- ATP + Deamino-NAD+ + Ammonium -> AMP + H+ + NAD+ + Diphosphate in the cytosol. NAD synthase (nh3) (EC 6.3.1.5, 6.3.5.1), encoded by 1169325.3.2086.peg.
- ATP + Deamino-NAD+ + L-glutamine + H2O -> AMP + L-glutamate + H+ + NAD+ + Diphosphate in the cytosol. NAD Synthase (Glutamine-Hydrolysing) (EC 6.3.5.1), encoded by WP_000970064.1.
- 5,6-Dimethylbenzimidazole + Nicotinate D-ribonucleotide -> N1-(5-Phospho-alpha-D-ribosyl)-5,6-dimethylbenzimidazole + H+ + Nicotinate in the cytosol. Nicotinate-nucleotide dimethylbenzimidazole phosphoribosyltransferase (EC 2.4.2.21), no gene assigned.
- H+ + Nicotinate + 5-Phospho-alpha-D-ribose 1-diphosphate -> Nicotinate D-ribonucleotide + Diphosphate in the cytosol. NAPRTase (EC 2.4.2.11), encoded by WP_001298298.1 or WCC_RS17660.
- H2O + Nicotinate D-ribonucleotide -> Nicotinate D-ribonucleoside + phosphate in the cytosol. Nicotinate D-Ribonucleotide Phosphohydrolase (EC 3.1.3.-, 3.1.3.5), encoded by WCC_RS02310 or WCC_RS19850 or WCC_RS02315 or WCC_RS02300.
- H+ + Nicotinate + alpha-D-Ribose 1-phosphate <-> Nicotinate D-ribonucleoside + phosphate in the cytosol. nucleotide phosphatase (EC 2.4.2.1), encoded by WCC_RS22235 or (WP_000224879.1 or WP_000283878.1).
- L-aspartate + O2 -> Hydrogen peroxide + H+ + Iminoaspartate in the cytosol. L-aspartate oxidase (EC 1.4.3.16), encoded by 1169325.3.2947.peg.
- ATP + NAD+ -> ADP + H+ + NADP+ in the cytosol. NAD Kinase (EC 2.7.1.23), encoded by WCC_RS09510.
- dTTP + NAD+ -> dTDP + H+ + NADP+ in the cytosol. NAD kinase (dTTP) (EC 2.7.1.23), encoded by WCC_RS09510.
- H2O + NADP+ -> NAD+ + phosphate in the cytosol. NADP phosphatase (EC 3.1.3.-, 3.1.3.1, 3.1.3.2), encoded by WP_001513821.1.
- ATP + H+ + NMN -> NAD+ + Diphosphate in the cytosol. nicotinamide-nucleotide adenylyltransferase (EC 2.7.7.1, 2.7.7.18), encoded by (WCC_RS01655 or WCC_RS22205) or WCC_RS19230.
- ADP + H+ + NMN -> ATP + N-Ribosylnicotinamide in the cytosol. NMN phosphatase (EC 3.1.3.2), encoded by (WCC_RS22205 or WCC_RS01655) or WCC_RS22030.
- phosphate + N-Ribosylnicotinamide <-> H+ + Nicotinamide + alpha-D-Ribose 1-phosphate in the cytosol. Purine-Nucleoside Phosphorylase (EC 2.4.2.-, 2.4.2.1), encoded by WCC_RS22235 or (WP_000283878.1 or WP_000224879.1).
- H2O + Nicotinamide -> Nicotinate + Ammonium in the cytosol. nicotinamidase (EC 3.5.1.19), encoded by WCC_RS13685.
- NAD+ + NADPH <-> NADH + NADP+ in the cytosol. NAD(P) transhydrogenase (B-specific) (EC 1.6.1.1), encoded by (WCC_RS02185 or WP_001120810.1) or WCC_RS14485 or (WP_000014036.1 or WCC_RS14490).

Genes: WCC_RS09730, WP_001094478.1, 1169325.3.2947.peg, WCC_RS09510, WP_001513821.1, 1169325.3.2086.peg, WP_000970064.1, WP_001298298.1, WCC_RS17660, WCC_RS01655, WCC_RS22205, WCC_RS19230, WCC_RS22030, WCC_RS13685, 1169325.3.931_4.peg, 1169325.3.422.peg, WCC_RS22235, WP_000224879.1, WP_000283878.1, WCC_RS02310, WCC_RS19850, WCC_RS02315, WCC_RS02300, 1169325.3.1022.peg, WCC_RS02185, WP_001120810.1, WCC_RS14485, WP_000014036.1, WCC_RS14490